One subsystem of AGORA 1.03 Streptococcus parauberis KCTC 11537, a genome-scale metabolic model of Streptococcus parauberis KCTC 11537: 14 reactions and 13 genes.

1. N-Acetylglucosamine Kinase, EC 2.7.1.59
   N-acetyl-D-glucosamine + ATP → N-acetyl-D-glucosamine 6-phosphate(2-) + ADP + H+  (cytosol)

2. Phosphoacetylglucosamine Mutase, EC 5.4.2.3
   N-acetyl-D-glucosamine 6-phosphate(2-) ⇌ N-Acetyl-D-glucosamine 1-phosphate  (cytosol)
   Genes: g.3766.peg.44

3. UDP-N-Acetylglucosamine Diphosphorylase, EC 2.7.7.23
   N-Acetyl-D-glucosamine 1-phosphate + H+ + UTP → Diphosphate + UDP-N-acetyl-alpha-D-glucosamine(2-)  (cytosol)
   Genes: 936154.3.peg.328

4. UDP-N-acetylglucosamine 2-epimerase, EC 5.1.3.14
   UDP-N-acetyl-alpha-D-glucosamine(2-) ⇌ UDP-N-acetyl-D-mannosamine  (cytosol)
   Genes: unknown gene

5. beta-1,4-N-acetylmannosaminyltransferase
   UDP-N-acetyl-D-mannosamine + Undecaprenyl diphospho N-acetyl-glucosamine ⇌ N-Acetyl-beta-D-mannosaminyl-1,4-N-acetyl-D- glucosaminyldiphosphoundecaprenol + H+ + UDP  (cytosol)
   Genes: unknown gene

6. UDP-N-Acetylglucosamine 4-Epimerase, EC 5.1.3.2, 5.1.3.7
   UDP-N-acetyl-alpha-D-glucosamine(2-) ⇌ UDP-N-acetyl-D-galactosamine(2-)  (cytosol)
   Genes: g.3766.peg.542 or g.3766.peg.244

7. UDP-N-acetylglucosamine 1-carboxyvinyltransferase (EC 2.5.1.7)
   Phosphoenolpyruvate + UDP-N-acetyl-alpha-D-glucosamine(2-) ⇌ phosphate + UDP-N-acetyl-3-O-(1-carboxyvinyl)-D-glucosamine  (cytosol)
   Genes: g.3766.peg.1700 or g.3766.peg.386

8. N-Acetylglucosamine-6-Phosphate Deacetylase, EC 3.5.1.25
   N-acetyl-D-glucosamine 6-phosphate(2-) + H2O → acetate + D-Glucosamine 6-phosphate  (cytosol)

9. Glucosamine-6-Phosphate Deaminase, EC 3.5.99.6
   D-Glucosamine 6-phosphate + H2O → D-Fructose 6-phosphate + Ammonium  (cytosol)
   Genes: g.3766.peg.427

10. Glutamine-Fructose-6-Phosphate Transaminase, EC 2.6.1.16
   D-Fructose 6-phosphate + L-glutamine → D-Glucosamine 6-phosphate + L-glutamate(1-)  (cytosol)
   Genes: 936154.3.peg.950

11. N-acetylmannosamine 6-phosphate epimerase, EC 5.1.3.9
   N-acetyl-D-mannosamine 6-phosphate(2-) ⇌ N-acetyl-D-glucosamine 6-phosphate(2-)  (cytosol)
   Genes: g.3766.peg.1543

12. N-Acetylneuraminate lyase, EC 4.1.3.3
   N-acetylneuraminate → N-acetyl-D-mannosamine + pyruvate  (cytosol)
   Genes: g.3766.peg.1845 or g.3766.peg.1845

13. N-Acetyl-D-Mannosamine Kinase, EC 2.7.1.60
   N-acetyl-D-mannosamine + ATP → N-acetyl-D-mannosamine 6-phosphate(2-) + ADP + H+  (cytosol)
   Genes: g.3766.peg.1466 or g.3766.peg.751

14. CDPglucose 4,6-hydro-lyase
   CDPglucose → CDP-4-dehydro-6-deoxy-D-glucose + H2O  (cytosol)
   Genes: g.3766.peg.1778

Subsystem: Aminosugar metabolism